Cholesterol metabolism in Streptococcus pneumoniae GA07914
Subsystem of AGORA2 Streptococcus pneumoniae GA07914, a genome-scale metabolic model of Streptococcus pneumoniae GA07914, version 2.01. It holds 3 reactions and 2 genes.

1. Dimethylallyltranstransferase (DMATT), EC 2.5.1.1
   Dimethylallyl diphosphate + Isopentenyl diphosphate -> Geranyl diphosphate + Diphosphate  (cytosol)
   Genes: unknown genes and CN50_RS08325

2. Geranyltranstransferase (GRTT), EC 2.5.1.10
   Geranyl diphosphate + Isopentenyl diphosphate -> Farnesyl diphosphate + Diphosphate  (cytosol)
   Genes: unknown gene and CN50_RS08325 and unknown genes

3. Farnesyltranstransferase (Trans, Trans, Cis-Geranylgeranyl Diphosphate-Generating) (FT), EC 2.5.1.-
   Farnesyl diphosphate + Isopentenyl diphosphate -> Diphosphate + trans,trans,cis-Geranylgeranyl diphosphate  (cytosol)
   Genes: CN50_RS04210